AGORA2 Escherichia coli KTE36: Taurine and hypotaurine metabolism
Organism: Escherichia coli KTE36
3 reactions and 7 genes.

- L-cysteate(1-) + H+ -> CO2 + Taurine in the cytosol. 3-Sulfoalanine Carboxy-Lyase (EC 4.1.1.15, 4.1.1.29), encoded by WP_001295380.1 or WP_000978648.1.
- L-arginine + Taurine <-> Ornithine + Taurocyamine in the cytosol. L-arginine:taurine amidinotransferase, encoded by WG3_RS04625 or WG3_RS18235 or WG3_RS13805 or WG3_RS23400.
- H2O + Hypotaurine + NAD+ <-> H+ + NADH + Taurine in the cytosol. Hypotaurine:NAD+ Oxidoreductase, encoded by WP_000160795.1.

Genes: WP_001295380.1, WP_000978648.1, WG3_RS04625, WG3_RS18235, WG3_RS13805, WG3_RS23400, WP_000160795.1